One subsystem of AGORA2 Escherichia coli KTE141, a genome-scale metabolic model of Escherichia coli KTE141, version 2.01: 570 reactions and 115 genes.

1. Demand for ATP, Cytosolic
   ATP + H2O => ADP + H+ + phosphate  (cytosol)
   MetaNetX MNXR892

2. DNA replication
   => DNA replication  (cytosol)
   Genes: A1YS_RS05725 and (A1YS_RS05450 or WP_000783645.1 or WP_000918811.1 or WP_001141534.1) and A1YS_RS02275 and A1YS_RS17795 and unknown gene and A1YS_RS00850 and (A1YS_RS00410 or A1YS_RS22425 or WP_001276116.1) and A1YS_RS08575 and A1YS_RS19890 and (WP_001298010.1 or A1YS_RS02285) and unknown genes and (WP_001281253.1 or A1YS_RS09365) and unknown gene and A1YS_RS15315 and (WP_000059111.1 or A1YS_RS02270) and A1YS_RS01750 and unknown genes and (A1YS_RS14225 or WP_001304419.1) and A1YS_RS05640 and A1YS_RS18450

3. Protein biosynthesis
   => Protein biosynthesis  (cytosol)
   Genes: A1YS_RS02670 and A1YS_RS11280 and A1YS_RS16655 and A1YS_RS04265 and A1YS_RS15365 and A1YS_RS19870 and A1YS_RS05015 and A1YS_RS04315 and A1YS_RS21675 and A1YS_RS04335 and A1YS_RS04365 and A1YS_RS04360 and A1YS_RS07715 and A1YS_RS00565 and A1YS_RS03975 and A1YS_RS04340 and A1YS_RS20690 and A1YS_RS04305 and A1YS_RS12325 and A1YS_RS12315 and A1YS_RS04270 and (A1YS_RS04375 or A1YS_RS19230) and A1YS_RS02675 and A1YS_RS04905 and A1YS_RS04295 and A1YS_RS04280 and A1YS_RS05455 and A1YS_RS04725 and A1YS_RS04910 and A1YS_RS08625 and A1YS_RS04320 and A1YS_RS04325 and A1YS_RS04330 and A1YS_RS04300 and unknown gene and A1YS_RS04390 and A1YS_RS04350 and A1YS_RS04380 and A1YS_RS19965 and A1YS_RS04355 and A1YS_RS04165 and A1YS_RS04310 and (A1YS_RS06505 or A1YS_RS22035) and A1YS_RS12310 and A1YS_RS04385 and A1YS_RS04290 and A1YS_RS04345 and A1YS_RS21685 and A1YS_RS03040 and A1YS_RS04285 and A1YS_RS04275 and A1YS_RS12305 and A1YS_RS04160 and A1YS_RS11330 and unknown gene and A1YS_RS18190 and A1YS_RS16490 and (A1YS_RS19225 or A1YS_RS00845) and A1YS_RS12320 and A1YS_RS17785 and A1YS_RS02265 and A1YS_RS20700 and unknown gene and A1YS_RS03035 and A1YS_RS07470 and A1YS_RS21670 and A1YS_RS07730 and A1YS_RS00560 and A1YS_RS12715 and A1YS_RS04720 and unknown gene and A1YS_RS04400 and A1YS_RS21395 and A1YS_RS08150 and A1YS_RS00570 and (A1YS_RS04435 or WP_000004425.1) and A1YS_RS09935

4. RNA transcription
   => RNA transcription  (cytosol)
   Genes: A1YS_RS07725 and A1YS_RS05500 and A1YS_RS08930 and A1YS_RS04395 and (A1YS_RS04995 or WP_001031057.1) and (A1YS_RS02260 or WP_000239730.1) and (WP_000437380.1 or A1YS_RS05445) and A1YS_RS00555 and unknown gene and A1YS_RS07915 and A1YS_RS00550 and unknown genes

Boundary reactions, cytosol, leaves the system: 4-Hydroxy-benzyl alcohol; 5-deoxyribose; 5-Methylthio-D-ribose; S-Adenosyl-4-methylthio-2-oxobutanoate; glycolaldehyde; Hydroquinone; Sodium; Biotin; 5-Deoxyadenosine; glycine betaine; KDO(2)-lipid IV(A) with laurate; [ThiS protein].

Boundary reactions, cytosol, both ways: 4,5-dihydroxy-2,3-pentanedione; Produced biomass; 5,6-Dimethylbenzimidazole; Sulfur; Thiocarboxy-[ThiS protein].

Boundary reactions, extracellular space, both ways: 1,5-Diaminopentane; 1-hydroxy S-ibuprofen; 1-hydroxy S-ibuprofen-glucuronide; 1-OH-midazolam-glucuronide; 1-OH-midazolam; 2-Dehydro-3-deoxy-D-gluconate; 2-Demethylmenaquinone 8; 2-hydroxy-atorvastatin-acid / ortho-hydroxy-atorvastatin acid; 2-hydroxy-atorvastatin-acyl-glucuronide; 2-hydroxy-atorvastatin-lactone / ortho-hydroxy-atorvastatin lactone; 2-hydroxy-atorvastatin-lactone-glucuronide; 2-hydroxy-S-ibuprofen; 2-hydroxy S-ibuprofen-glucuronide; 2-Oxobutanoate; 2-Hydroxycarbamazepine; 2-Hydroxy Carbamazepine Glucuronide; 2-Hydroxymetronidazole; 2-Hydroxymetronidazole Glucuronide; 3-hydroxy S-ibuprofen; 3-hydroxy S-ibuprofen-glucuronide; 3-methoxy-acetaminophen; 3-Hydroxycarbamazepine; 3-Hydroxy Carbamazepine Glucuronide; 3-Hydroxydesloratadine; 3-Hydroxydesloratadine Glucuronide; 3-Hydroxy N-Desethylamiodarone (3-Hydroxy_MDEA) (M8); 3-Hydroxy N-Desethylamiodarone Glucuronide (3-Hydroxy_MDEA_Glc) (M15); 3-Hydroxymorphinan; 3-Hydroxymorphinan O-Glucuronide; 4-Aminobutanoate; 4-Aminobenzoate; 4-Dehydroxytempol; 4-Dehydroxytempol 1-O-Glucuronide; 4-OH-midazolam-glucuronide; 4-Hydroxydiclofenac; 4-Hydroxydiclofenac Glucuronide; 4-Hydroxybenzyl Ketoprofen; 4-Hydroxybenzyl Ketoprofen Glucuronide; 4-Hydroxy Levamisole (M1); 4-Hydroxy Levamisole Glucuronide; 4-Hydroxymethamphetamine; 4-Hydroxymethamphetamine Glucuronide; 4-Hydroxypropanolol; 4-Hydroxypropranolol Glucuronide; 4-Hydroxytriazolam; 4-Hydroxy Triazolam Glucuronide; 4-Hydroxyvoriconazole; 4-Hydroxyvoriconazole Glucuronide; 4-OH-midazolam; 5-Aminosalicylic Acid (Mesalamine); 5-Fluorouracil; 5-Methyltetrahydrofolate; 5-Hydroxy-Sulfapyridine; 5-Hydroxy-Sulfapyridine-O-Glucuronide; 5-hydroxy-fluvastatin; 5-hydroxy-fluvastatin-glucuronide; 6-beta-OH-gliclazide; 6-beta-OH-gliclazide-glucuronide; 6-hydroxy-fluvastatin; 6-hydroxy-fluvastatin-glucuronide; 7-beta-OH-gliclazide; 7-beta-OH-gliclazide-glucuronide; 7-Dehydrochenodeoxycholate; 3alpha,12alpha-Dihydroxy-7-oxo-5beta-cholanate; 7-hydroxy-Efavirenz; 7-hydroxy-Efavirenz Glucuronide; 8,14-Dihydroxyefavirenz; 8,14-Dihydroxyefavirenz Glucuronide; 8-hydroxy-Efavirenz; 8-hydroxy-Efavirenz Glucuronide; chenodeoxycholate; L-cysteate(1-); N-Hydroxylated Phenacetin; N-Hydroxylated Phenacetin Glucuronide; R-6-Hydroxywarfarin; R-6-Hydroxywarfarin Glucuronate; R-7-Hydroxywarfarin; R-7-Hydroxy Warfarin Glucuronate; R-8-Hydroxywarfarin; R-8-Hydroxywarfarin Glucuronate; S-4-Hydroxywarfarin; S-4-Hydroxywarfarin Glucuronate; S-6-Hydroxywarfarin; S-6-Hydroxywarfarin Glucuronate; Acetate; N-Acetyl-5-Aminosalicylic Acid; Acetyl 4-Aminobenzoylglycine; Acetyl 4-Aminobenzoylglycine Glucuronide; Acetoacetate; Acetaldehyde; N-acetyl-D-glucosamine; N-Acetylisoniazid; acetaminophen/ paracetamol; Acetaminophen Glucuronide; Acetaminophen glucuronide; Adenosine; Adenosylcobalamin; 2-Oxoglutarate; D-alanine; L-alanine; L-alanyl-L-aspartate; L-alanyl-L-glutamine; L-alanyl-L-glutamate; L-alanylglycine; L-alanyl-L-histidine; L-alanyl-L-leucine; L-alanyl-L-threonine; Allantoin; 4-Hydroxyalprazolam; 4-Hydroxyalprazolam Glucuronide; Alpha-Hydroxyalprazolam; Alpha-Hydroxyalprazolam Glucuronide; Desmethylalfentanil (AM14); Desmethylalfentanil Glucuronide (AM14 Glucuronide); AM1c (cyclosporine); AM1c-glucuronide (cyclosporine); N-(4-Hydroxyphenyl)Propanamide (AM5); N-(4-Hydroxyphenyl)Propanamide Glucuronide (AM5 Glucuronide); Desmethylnoralfentanil (AM6); Desmethylnoralfentanil Glucuronide (AM6 Glucuronide); Amiodarone; Carboxylamiodarone (M12); Carboxylamiodarone Glucuronide (M19); Amiodarone Glucuronide (M16); 4-Aminobenzoylglycine; 4-Aminobenzoylglycine Glucuronide; Oxidation Product Of M3 M6; Amantadine M6 Glucuronide; L-arabinose; Arbutin; L-arginine; L-asparagine; L-aspartate; atorvastatin-acid; atorvastatin-acyl-glucuronide / G2; atorvastatin-ether-glucuronide -G1; atorvastatin-lactone; atorvastatin-lactone-ether-glucuronide / G3; (Bis-(P-Hydroxyphenyl)-Pyridyl-2-Methane; Bis-(P-Hydroxy-Phenyl)-Pyridyl-2-Methane Glucuronide; BILR 355; BILR M10; BILR M12; BILR M14; BILR M15; BILR M16; BILR M7; Bosentan; Bosentan Glucuronide; Biotin.

Boundary reactions, extracellular space, both ways: Butyrate; butanesulfonate; benzoate; Benzoic Acid Glucuronide; Benzamide; calcium(2+); S-carboxy ibuprofen; S-carboxy ibuprofen glucuronide; Cob(I)alamin; Cob(II)alamin; Carbamazepine; Carbamazepine Glucuronide; Cadmium; CD6168; CD6168 Glucuronide; cellobiose; L-cysteinylglycine; Chloramphenicol; Chloramphenicol 3-Glucuronide; Choline; Cholate; Citrate; Chloride; Celecoxib; Carboxycelecoxib; Carboxycelecoxib Glucuronide; Celecoxib Glucuronide; Clopidogrel Carboxylic Acid; Clopidogrel Acyl-Beta-D-Glucuronide; Carbon dioxide; Co2+; L-Carnitine; cerivastatin-M1; cerivastatin-M23; cytosine; crotonobetaine; Cu2+; cerivastatin-M1-glucuronide; cerivastatin-M23-glucuronide; Cytidine; Deaminated Amiodarone (M5); Deaminated Amiodarone Glucuronide (M14); 2-deoxyadenosine; Diclofenac; Diclofenac Acyl Glucuronide; deoxycholic acid; Deoxycytidine; Di-N-Desethylamiodarone (DDEA); Di-N-Desethylamiodarone Glucuronide Conjugate (DDEA_Glc); Desmethylastemizole; Desmethylastemozole Glucuronide; Gemcitabine; 2,2-Difluorodeoxyuridine; glycochenodeoxycholate; Deoxyguanosine; 5,6-Dihydro-5-fluorouracil; Digoxin; Digoxin 16-Glucuronide; Deoxyinosine; Deleobuvir; Deleobuvir Glucuronide; Dimethylamine; Dimethyl sulfide; Dimethyl sulfoxide; 5-O-Desmethyl Donepezil; 6-O-Desmethyldonepezil; Donepezil Metabolite M11; Donepezil Metabolite M12; Donepezil Metabolite M13; Donepezil Metabolite M14; Donepezil Metabolite M9; Etravarine Dihydroxylated (M4, M5, M6); Etravarine Dihydroxylated Glucuronide; Dihydroxyvoriconazole; Dihydroxyvoriconazole Glucuronide; 2-deoxy-D-ribose; Deoxyuridine; Dextrorphan; Dextrorphan O-Glucuronide; Efavirenz; Efavirenz Glucuronide; Eltrombopag; Eltrombopag Glucuronide (M2); Eltrombopag M3 (Glucuronide Conjugate); Eltrombopag M4 (Glucuronide Conjugate); Estradiol c; 17beta-estradiol 3-glucosiduronic acid; Estriol c; 16-Glucuronide-estriol; Estrone cytosol; estrone 3-glucosiduronic acid; Ethanolamine; ethanesulfonate; Ethanol; Ezetimibe; Ezetimibe Glucuronide; formaldehyde; 5-Fluorocytosine; Fe2+; Fe3+; Ferrichrome; Folate; Formate; D-Fructose; D-Fructuronate; L-Fucose 1-phosphate; Fumarate; fluvastatin; fluvstatin-glucuronide; des-isopropyl-dihydro-fluvastatin-tetranor; des-isopropyl-dihydro-fluvastatin-tetranor-glucuronide; D-Glucose 6-phosphate; D-Galactose; D-Galactarate; D-Galactonate; galactitol; D-Galacturonate; D-Glucosamine; gamma-butyrobetaine; glycocholate; glucuronide-conjugate of 3-methoxy-acetaminophen; D-glucose; D-gluconate; D-glucarate(2-); D-glucuronate; L-glutamine; Galantamine; Galantamine Glucuronide; L-glutamate; Glycine; Glycyl-L-asparagine; Glycyl-L-aspartate; glycine betaine; Glycerol; Glycerol 3-phosphate; glycolate; Gly-Cys; Glycyl-L-glutamine; Glycyl-L-glutamate; Glycylleucine; Glycyl-L-methionine; Glycylphenylalanine; Glycylproline; Glycyl-L-tyrosine; Gemfibrozil; Gemfibrozil 1-O-Beta-Glucuronide; Gemfibrozil M1 (4-Ring Hydroxylated Metabolite); Gemfibrozil M2 (Benzyl Alcohol Metabolite); Gemfibrozil M3 (Benzoic Acid Metabolite); M3 Glucuronide.

Boundary reactions, extracellular space, both ways: M2 Glucuronide; M1 Glucuronide; Guanosine; glucuronide-thiomethyl-acetaminophen conjugate; proton; Hydrogen; Water; Hexadecanoate (n-C16:0); hexanesulfonate; Hg2+; L-histidine; Hesperetin; Hesperetin 3,7-Diglucuronide; Hesperetin 3-O-Glucuronide (Aglycone Of Hesperidin); Hesperetin 3-O-Sulfate; Hesperetin 3-O-Glucuronide 7-Sulfate; Hesperetin 7-O-Glucuronide (Aglycone Of Hesperidin); Hesperetin 7-O-Sulfate; Hesperetin 7-O-Glucuronide 3-Sulfate; Hypoxanthine; ibuprofen-S; ibuprofen acyl glucuronide; L-Idonate; L-isoleucine; Indomethacin; Indomethacin Glucuronide; indole-3-acetate; Indole; Inosine; Indinavir; Indanyl Glucuronide M1; Isethionic acid; Isoniazid; Isosorbide 5-Mononitrate; Isosorbide 5-Mononitrate 2-Beta-D-Glucuronide; potassium; Ketoprofen (2-(3-Benzoylphenyl)Propionic Acid); Ketoprofen Glucuronide; D-lactate; L-lactate; Lactulose; Lactose; L-leucine; Losartan-E3174/ losartan-M6; Losartan; Losartan-N1-glucuronide; Losartan-M4 (glucuronide derivative); Losartan-N2-glucuronide / Losartan-M7; L-lysine; L-malate; Maltose; Maltohexaose; maltotriose; D-Mannose; D-Mannose 6-phosphate; mannotriose (beta-1,4); Midazolam; Midazolam Glucuronide; Midazolam-Glucuronide; methanol; D-Methionine; L-methionine; L-methionyl-L-alanine; L-methionine-R-sulfoxide; L-Methionine Sulfoxide; magnesium; Misonidazole; Misonidazole Glucuronide; Mn2+; D-Mannitol; 3-(n-Morpholino)Propanesulfonic Acid; Menaquinone 7; Menaquinone 8; Morphine; Morphine 3-Glucuronide; Morphine 6-Glucuronide; methanesulfonate; Metronidazole; Metronidazole Beta-D-Glucuronide; Sodium; Nicotinate; Nicotinamide; Ammonium; NMN; Nitrite; Nitrate; Nisoldipine (M5); Nisoldipine (M5) Glucuronide; Norverapamil; Norverapamil Glucuronide; O2; octadecanoate (n-C18:0); O-Desmethylepigalantamine; O-Desmethylepigalantamine Glucuronide; O-Desmethylgalantamine; O-Desmethylgalantamine Glucuronide; Etravarine Monohydroxylated (M1, M2, M3); Etravarine Monohydroxylated Glucuronide (M7); P-Hydroxyphenobarbital; Phenobarbital O-Glucuronide; Ornithine; oxalate(2-); phenylacetate; Lead; p-Cresol; L-phenylalanine; Protoheme; p-hydroxyphenylpropionic acid; 3-(3-Hydroxyphenyl)Propionate Glucuronide; Phenacetin Glucuronide; hydrogenphosphate; Pimelate; (R)-Pantothenate; Propionate; Diphosphate; Phenylpropanoate; L-proline; Probenecid; Probenecid Acyl Beta-D-Glucuronide; Prontosil; Prontosil Glucuronide; Propranolol; Propranolol Glucuronide; Paroxetine Mi; Paroxetine Mii; Paroxetine Mii Glucuronide; Paroxetine Mi Glucuronide; Putrescine; pitavastatin; pitavastatin-glucuronide; pravastatin; pravastatin glucuronide; Pyridoxamine; Pyridoxal; Pyridoxine; R406; Lactam N-Glucuronide Of R406; R529; Glucuronide R529; R788 (Fostamatinib); Regorafenib; regorafenib-N-ß-glucuronide; Repaglinide; Repaglinide Acyl-Beta-D-Glucuronide; D-ribose; Riboflavin; L-Rhamnose; SKF 104557 (N-Despropyl Ropinirole); SKF 104557 Carbamyl Glucuronide; SKF 96990.

Boundary reactions, extracellular space, both ways: SKF 96990 Glucuronide; Hydroxy Ropinirole; SKF 89124 Glucuronide; rosuvastatin; rosuvastatin-glucuronide; Salicin; Sb-611855 (Intermediate Of M3); Sb_Y (Intermediate Of M4); D-glucitol; SCH 488128; SCH 57871; SCH 57871 Glucuronide; selenate; selenite; D-serine; L-serine; Nw 1689 (N-Dealkylated Safinamide); Nw 1689 Acyl Glucuronide; Sulfathiazole; Sulfathiazole Glucuronide; Siroheme; simvastatin-acyl-glucuronide; 2-Sulfamoylacetylphenol; 2-Sulfamoylacetylphenol Glucuronide; simvastatin dihydroxy acid form; SN-38; SN38 glucuronide; sulfate; Spermidine; Sulfinpyrazone; Sulfinpyrazone Glucuronide; Sulfinpyrazone Sulfone; Sulfinpyrazone Sulfone Glucuronide; Sitagliptin; Sitagliptin M3 (Ether Glucuronide Conjugate Of A Hydroxylated Derivative); Sitagliptin M4 (N-Carbomyl Glucuronide Conjugate); Stachyose; Succinate; Sucrose; sulfoacetate; D-Tagaturonate; N-(2-Methyl-3-Chlorophenyl)-Anthranilic Acid; Taurine; taurocholate; taurochenodeoxycholate; Taurodeoxycholic acid; Troglitazone; Troglitazone Glucuronide; 5,6,7,8-Tetrahydrofolate; Thiamin; L-threonine; thiomethyl-sulphoxide-conjugate-acetaminophen; Thymidine; Tolfenamic Acid; Tolfenamic Acid 1A; Tolfenamic Acid 1B; Tolfenamic Acid 1X; Tolfenamic Acid 2; Tolfenamic Acid 2A; Tolfenamic Acid 3; Tolfenamic Acid 4; N-(2-Hydroxymethyl-3-Chlorophenyl)-Anthranilic Acid; N-(2-Hydroxymethyl-3-Chloro-4-Hydroxyphenyl)-Anthranilic Acid; N-(2-Formyl-3-Chlorophenyl) Anthranilic Acid; N-(2-Methyl-3- Chloro-4-Hydroxyphenyl)-Anthranilic Acid; Tolfenamic Acid M4A; N-(2-Methyl-3-Chloro-5-Hydroxyphenyl)-Anthranilic Acid; Tolfenamic Acid M5A; Tolfenamic Acid M5B; N-(2-Carboxy-3-Chlorophenyl)-Anthranilic Acid; N-(2-Methyl-3-Chloro-4-Metoxyphenyl)-Anthranilic Acid; Telmisartan; Telmisartan Glucuronide; trimethylamine; thiomethyl-conjugate-acetaminophen; Trimethylamine N-oxide; Tolcapone; Tolcapone N-Acetyl Amino Metabolite; Tolcapone N-Acetyl Amino Glucuronide; Tolcapone Amine Derivative; Tolcapone Amine Glucuronide; Tolcapone 3-Beta-D-Glucuronide; Tempol 1-O-Glucuronide And 4-O-Glucoside; Tempol 4-O-Glucoside; Tempol 4-O-Glucuronide; Tempol Hydroxylamine; Trehalose; L-tryptophan; thiomethyl-sulphoxide-acetaminophen-glucuronide; thiosulfate(2-); tetradecanoate (n-C14:0); L-tyrosine; uracil; Uridine; L-valine; Xanthine; xanthosine; aldehydo-D-xylose; Zinc.

Subsystem: Exchange/demand reaction